Exchange/demand reaction in Escherichia coli 2866350
Subsystem of AGORA2 Escherichia coli 2866350, a genome-scale metabolic model of Escherichia coli 2866350, version 2.01. It holds 585 reactions and 111 genes.

- ATP + H2O → ADP + H+ + phosphate in the cytosol. Demand for ATP, Cytosolic, no gene assigned. MetaNetX MNXR892.
- → DNA replication in the cytosol. DNA replication, encoded by EC2866350_RS22425 and EC2866350_RS08730 and unknown genes and (WP_001281218.1 or EC2866350_RS13790) and EC2866350_RS23725 and (EC2866350_RS21815 or WP_000072067.1) and unknown gene and EC2866350_RS23090 and (WP_000918827.1 or EC2866350_RS18700) and EC2866350_RS07450 and unknown gene and EC2866350_RS02325 and EC2866350_RS18515 and EC2866350_RS14480 and unknown gene and (WP_000059111.1 or EC2866350_RS21830) and EC2866350_RS03835 and EC2866350_RS04565 and EC2866350_RS21825 and unknown genes and EC2866350_RS18470.
- → Protein biosynthesis in the cytosol. Protein biosynthesis, encoded by EC2866350_RS19900 and EC2866350_RS19920 and EC2866350_RS11045 and EC2866350_RS11050 and unknown gene and EC2866350_RS23320 and EC2866350_RS19310 and EC2866350_RS19855 and EC2866350_RS18695 and EC2866350_RS19905 and EC2866350_RS04110 and EC2866350_RS19980 and EC2866350_RS19315 and EC2866350_RS19965 and EC2866350_RS02345 and EC2866350_RS21835 and EC2866350_RS19915 and EC2866350_RS24455 and EC2866350_RS19510 and EC2866350_RS21030 and EC2866350_RS11065 and EC2866350_RS19950 and EC2866350_RS19955 and EC2866350_RS19910 and EC2866350_RS21035 and EC2866350_RS13200 and EC2866350_RS11075 and (EC2866350_RS02960 or EC2866350_RS23095) and unknown gene and EC2866350_RS19515 and EC2866350_RS05225 and EC2866350_RS24915 and EC2866350_RS10650 and EC2866350_RS19930 and EC2866350_RS23310 and EC2866350_RS11060 and EC2866350_RS04575 and EC2866350_RS20020 and EC2866350_RS20235 and EC2866350_RS15475 and EC2866350_RS19845 and EC2866350_RS19975 and EC2866350_RS06555 and EC2866350_RS19895 and EC2866350_RS23315 and EC2866350_RS19880 and EC2866350_RS19865 and EC2866350_RS11945 and (EC2866350_RS17290 or EC2866350_RS24075) and unknown gene and EC2866350_RS24450 and EC2866350_RS01515 and EC2866350_RS16110 and EC2866350_RS24440 and unknown gene and EC2866350_RS21460 and EC2866350_RS20015 and EC2866350_RS19940 and EC2866350_RS19890 and EC2866350_RS19960 and EC2866350_RS14980 and EC2866350_RS02250 and EC2866350_RS11885 and EC2866350_RS21455 and EC2866350_RS19945 and (EC2866350_RS19870 or EC2866350_RS02955) and EC2866350_RS19935 and EC2866350_RS19210 and EC2866350_RS15460 and EC2866350_RS19885 and EC2866350_RS06365 and EC2866350_RS01530 and EC2866350_RS07400 and EC2866350_RS19860 and (EC2866350_RS00295 or WP_000004432.1 or EC2866350_RS19810) and EC2866350_RS19970 and EC2866350_RS19925.
- → RNA transcription in the cytosol. RNA transcription, encoded by EC2866350_RS23330 and unknown gene and (EC2866350_RS21840 or WP_000239730.1) and EC2866350_RS15260 and EC2866350_RS19850 and EC2866350_RS18650 and unknown gene and (WP_000437371.1 or EC2866350_RS18705) and unknown gene and EC2866350_RS14235 and EC2866350_RS23325 and EC2866350_RS15465 and (EC2866350_RS19230 or WP_001031057.1).
Boundary reactions, cytosol, leaves the system: 4-Hydroxy-benzyl alcohol; 5-deoxyribose; 5-Methylthio-D-ribose; S-Adenosyl-4-methylthio-2-oxobutanoate; glycolaldehyde; Hydroquinone; Sodium; Biotin; 5-Deoxyadenosine; glycine betaine; KDO(2)-lipid IV(A) with laurate; [ThiS protein].
Boundary reactions, cytosol, both ways: 4,5-dihydroxy-2,3-pentanedione; Produced biomass; Peptidoglycan polymer (n-1 subunits); 5,6-Dimethylbenzimidazole; Sulfur; Thiocarboxy-[ThiS protein].
Boundary reactions, extracellular space, both ways: 1,5-Diaminopentane; 1-hydroxy S-ibuprofen; 1-hydroxy S-ibuprofen-glucuronide; 1-OH-midazolam-glucuronide; 1-OH-midazolam; 2-Dehydro-3-deoxy-D-gluconate; 2-Demethylmenaquinone 8; 2-hydroxy-atorvastatin-acid / ortho-hydroxy-atorvastatin acid; 2-hydroxy-atorvastatin-acyl-glucuronide; 2-hydroxy-atorvastatin-lactone / ortho-hydroxy-atorvastatin lactone; 2-hydroxy-atorvastatin-lactone-glucuronide; 2-hydroxy-S-ibuprofen; 2-hydroxy S-ibuprofen-glucuronide; 2-Hydroxyphenylacetate; 2-Oxobutanoate; 2-Hydroxycarbamazepine; 2-Hydroxy Carbamazepine Glucuronide; 2-Hydroxymetronidazole; 2-Hydroxymetronidazole Glucuronide; (3,4-dihydroxyphenyl)acetate; L-dopa; 3-hydroxy S-ibuprofen; 3-hydroxy S-ibuprofen-glucuronide; 3-Hydroxyphenylacetate; 3-methoxy-acetaminophen; 3-Hydroxycarbamazepine; 3-Hydroxy Carbamazepine Glucuronide; 3-Hydroxydesloratadine; 3-Hydroxydesloratadine Glucuronide; 3-Hydroxy N-Desethylamiodarone (3-Hydroxy_MDEA) (M8); 3-Hydroxy N-Desethylamiodarone Glucuronide (3-Hydroxy_MDEA_Glc) (M15); 3-Hydroxymorphinan; 3-Hydroxymorphinan O-Glucuronide; 4-Aminobutanoate; 4-Aminobenzoate; 4-Dehydroxytempol; 4-Dehydroxytempol 1-O-Glucuronide; 4-OH-midazolam-glucuronide; (4-hydroxyphenyl)acetaldehyde; 4-Hydroxydiclofenac; 4-Hydroxydiclofenac Glucuronide; 4-Hydroxybenzyl Ketoprofen; 4-Hydroxybenzyl Ketoprofen Glucuronide; 4-Hydroxy Levamisole (M1); 4-Hydroxy Levamisole Glucuronide; 4-Hydroxymethamphetamine; 4-Hydroxymethamphetamine Glucuronide; 4-Hydroxypropanolol; 4-Hydroxypropranolol Glucuronide; 4-Hydroxytriazolam; 4-Hydroxy Triazolam Glucuronide; 4-Hydroxyvoriconazole; 4-Hydroxyvoriconazole Glucuronide; 4-OH-midazolam; 5-Aminosalicylic Acid (Mesalamine); 5-Fluorouracil; 5-Methyltetrahydrofolate; 5-Hydroxy-Sulfapyridine; 5-Hydroxy-Sulfapyridine-O-Glucuronide; 5-hydroxy-fluvastatin; 5-hydroxy-fluvastatin-glucuronide; 6-beta-OH-gliclazide; 6-beta-OH-gliclazide-glucuronide; 6-hydroxy-fluvastatin; 6-hydroxy-fluvastatin-glucuronide; 7-Aminoclonazepam; 7-beta-OH-gliclazide; 7-beta-OH-gliclazide-glucuronide; 7-Dehydrochenodeoxycholate; 3alpha,12alpha-Dihydroxy-7-oxo-5beta-cholanate; 7-hydroxy-Efavirenz; 7-hydroxy-Efavirenz Glucuronide; 8,14-Dihydroxyefavirenz; 8,14-Dihydroxyefavirenz Glucuronide; 8-hydroxy-Efavirenz; 8-hydroxy-Efavirenz Glucuronide; chenodeoxycholate; L-cysteate(1-); N-Hydroxylated Phenacetin; N-Hydroxylated Phenacetin Glucuronide; R-6-Hydroxywarfarin; R-6-Hydroxywarfarin Glucuronate; R-7-Hydroxywarfarin; R-7-Hydroxy Warfarin Glucuronate; R-8-Hydroxywarfarin; R-8-Hydroxywarfarin Glucuronate; S-4-Hydroxywarfarin; S-4-Hydroxywarfarin Glucuronate; S-6-Hydroxywarfarin; S-6-Hydroxywarfarin Glucuronate; Acetate; N-Acetyl-5-Aminosalicylic Acid; Acetyl 4-Aminobenzoylglycine; Acetyl 4-Aminobenzoylglycine Glucuronide; Acetaldehyde; N-acetyl-D-glucosamine; N-Acetylisoniazid; acetaminophen/ paracetamol; Acetaminophen Glucuronide; Acetaminophen glucuronide; Adenosine; Adenosylcobalamin; 2-Oxoglutarate; D-alanine; L-alanine; L-alanyl-L-aspartate; L-alanyl-L-glutamine; L-alanyl-L-glutamate; L-alanylglycine; L-alanyl-L-histidine; L-alanyl-L-leucine; L-alanyl-L-threonine; Allantoin; 4-Hydroxyalprazolam; 4-Hydroxyalprazolam Glucuronide; Alpha-Hydroxyalprazolam; Alpha-Hydroxyalprazolam Glucuronide; Desmethylalfentanil (AM14); Desmethylalfentanil Glucuronide (AM14 Glucuronide); AM1c (cyclosporine); AM1c-glucuronide (cyclosporine); N-(4-Hydroxyphenyl)Propanamide (AM5); N-(4-Hydroxyphenyl)Propanamide Glucuronide (AM5 Glucuronide); Desmethylnoralfentanil (AM6); Desmethylnoralfentanil Glucuronide (AM6 Glucuronide); Amiodarone; Carboxylamiodarone (M12); Carboxylamiodarone Glucuronide (M19); Amiodarone Glucuronide (M16); 4-Aminobenzoylglycine; 4-Aminobenzoylglycine Glucuronide; Oxidation Product Of M3 M6; Amantadine M6 Glucuronide; 7-Amino Nitrozepam; L-arabinose; Arbutin; L-arginine; L-asparagine; arsenite; arsenate; L-aspartate; atorvastatin-acid; atorvastatin-acyl-glucuronide / G2; atorvastatin-ether-glucuronide -G1; atorvastatin-lactone; atorvastatin-lactone-ether-glucuronide / G3; (Bis-(P-Hydroxyphenyl)-Pyridyl-2-Methane; Bis-(P-Hydroxy-Phenyl)-Pyridyl-2-Methane Glucuronide; BILR 355; BILR M10.
Boundary reactions, extracellular space, both ways: BILR M12; BILR M14; BILR M15; BILR M16; BILR M7; Bosentan; Bosentan Glucuronide; Biotin; butanesulfonate; benzoate; Benzoic Acid Glucuronide; Benzamide; calcium(2+); S-carboxy ibuprofen; S-carboxy ibuprofen glucuronide; Cob(I)alamin; Cob(II)alamin; Carbamazepine; Carbamazepine Glucuronide; Cadmium; CD6168; CD6168 Glucuronide; cellobiose; L-cysteinylglycine; Chloramphenicol; Chloramphenicol 3-Glucuronide; Choline; Cholate; Citrate; Chloride; Celecoxib; Carboxycelecoxib; Carboxycelecoxib Glucuronide; Celecoxib Glucuronide; Clopidogrel Carboxylic Acid; Clopidogrel Acyl-Beta-D-Glucuronide; Carbon dioxide; Co2+; L-Carnitine; cerivastatin-M1; cerivastatin-M23; cytosine; crotonobetaine; Cu2+; cerivastatin-M1-glucuronide; cerivastatin-M23-glucuronide; Cyanate; Cytidine; Clonazepam; Deaminated Amiodarone (M5); Deaminated Amiodarone Glucuronide (M14); 2-deoxyadenosine; Diclofenac; Diclofenac Acyl Glucuronide; deoxycholic acid; Deoxycytidine; Di-N-Desethylamiodarone (DDEA); Di-N-Desethylamiodarone Glucuronide Conjugate (DDEA_Glc); Desmethylastemizole; Desmethylastemozole Glucuronide; Gemcitabine; 2,2-Difluorodeoxyuridine; glycochenodeoxycholate; Deoxyguanosine; 5,6-Dihydro-5-fluorouracil; 2,3-dihydroxicinnamic acid; 3-(2,3-Dihydroxyphenyl)propanoate; Digoxin; Digoxin 16-Glucuronide; Deoxyinosine; Deleobuvir; Deleobuvir Glucuronide; Dimethylamine; Dimethyl sulfide; Dimethyl sulfoxide; 5-O-Desmethyl Donepezil; 6-O-Desmethyldonepezil; Donepezil Metabolite M11; Donepezil Metabolite M12; Donepezil Metabolite M13; Donepezil Metabolite M14; Donepezil Metabolite M9; Etravarine Dihydroxylated (M4, M5, M6); Etravarine Dihydroxylated Glucuronide; Dihydroxyvoriconazole; Dihydroxyvoriconazole Glucuronide; Dopamine; 2-deoxy-D-ribose; Deoxyuridine; Dextrorphan; Dextrorphan O-Glucuronide; Efavirenz; Efavirenz Glucuronide; Eltrombopag; Eltrombopag Glucuronide (M2); Eltrombopag M3 (Glucuronide Conjugate); Eltrombopag M4 (Glucuronide Conjugate); Estradiol c; 17beta-estradiol 3-glucosiduronic acid; Estriol c; 16-Glucuronide-estriol; Estrone cytosol; estrone 3-glucosiduronic acid; Ethanolamine; ethanesulfonate; Ethanol; Ezetimibe; Ezetimibe Glucuronide; formaldehyde; 5-Fluorocytosine; Fe2+; Fe3+; Ferrichrome; Folate; Formate; D-Fructose; D-Fructuronate; L-Fucose 1-phosphate; Fumarate; fluvastatin; fluvstatin-glucuronide; des-isopropyl-dihydro-fluvastatin-tetranor; des-isopropyl-dihydro-fluvastatin-tetranor-glucuronide; D-Glucose 6-phosphate; D-Galactose; D-Galactarate; D-Galactonate; galactitol; D-Galacturonate; D-Glucosamine; gamma-butyrobetaine; glycocholate; glucuronide-conjugate of 3-methoxy-acetaminophen; D-glucose; D-gluconate; D-glucarate(2-); D-glucuronate; L-glutamine; Galantamine; Galantamine Glucuronide; L-glutamate; Glycine; Glycyl-L-asparagine; Glycyl-L-aspartate; glycine betaine; Glycerol; Glycerol 3-phosphate; glycolate; Gly-Cys; Glycyl-L-glutamine.
Boundary reactions, extracellular space, both ways: Glycyl-L-glutamate; Glycylleucine; Glycyl-L-methionine; Glycylphenylalanine; Glycylproline; Glycyl-L-tyrosine; Gemfibrozil; Gemfibrozil 1-O-Beta-Glucuronide; Gemfibrozil M1 (4-Ring Hydroxylated Metabolite); Gemfibrozil M2 (Benzyl Alcohol Metabolite); Gemfibrozil M3 (Benzoic Acid Metabolite); M3 Glucuronide; M2 Glucuronide; M1 Glucuronide; Guanosine; glucuronide-thiomethyl-acetaminophen conjugate; proton; Hydrogen; Water; Hexadecanoate (n-C16:0); hexanesulfonate; Hg2+; L-histidine; Hesperetin; Hesperetin 3,7-Diglucuronide; Hesperetin 3-O-Glucuronide (Aglycone Of Hesperidin); Hesperetin 3-O-Sulfate; Hesperetin 3-O-Glucuronide 7-Sulfate; Hesperetin 7-O-Glucuronide (Aglycone Of Hesperidin); Hesperetin 7-O-Sulfate; Hesperetin 7-O-Glucuronide 3-Sulfate; Hypoxanthine; ibuprofen-S; ibuprofen acyl glucuronide; L-Idonate; L-isoleucine; Indomethacin; Indomethacin Glucuronide; indole-3-acetate; Indole; Inosine; Indinavir; Indanyl Glucuronide M1; Isethionic acid; Isoniazid; Isosorbide 5-Mononitrate; Isosorbide 5-Mononitrate 2-Beta-D-Glucuronide; potassium; Ketoprofen (2-(3-Benzoylphenyl)Propionic Acid); Ketoprofen Glucuronide; D-lactate; L-lactate; Lactulose; Lactose; L-leucine; Losartan-E3174/ losartan-M6; Losartan; Losartan-N1-glucuronide; Losartan-M4 (glucuronide derivative); Losartan-N2-glucuronide / Losartan-M7; L-lysine; L-malate; Maltose; Maltohexaose; maltotriose; D-Mannose; D-Mannose 6-phosphate; mannotriose (beta-1,4); Midazolam; Midazolam Glucuronide; Midazolam-Glucuronide; Melibiose; methanol; D-Methionine; L-methionine; L-methionyl-L-alanine; L-methionine-R-sulfoxide; L-Methionine Sulfoxide; magnesium; Misonidazole; Misonidazole Glucuronide; Mn2+; D-Mannitol; 3-(n-Morpholino)Propanesulfonic Acid; Menaquinone 7; Menaquinone 8; Morphine; Morphine 3-Glucuronide; Morphine 6-Glucuronide; methanesulfonate; Metronidazole; Metronidazole Beta-D-Glucuronide; Sodium; Nicotinate; Nicotinamide; Nitrosochloramphenicol; Ammonium; NMN; Nitrite; Nitrate; Nisoldipine (M5); Nisoldipine (M5) Glucuronide; Norverapamil; Norverapamil Glucuronide; Nitrazepam, Benzalin, Neozepam; O2; octadecanoate (n-C18:0); O-Desmethylepigalantamine; O-Desmethylepigalantamine Glucuronide; O-Desmethylgalantamine; O-Desmethylgalantamine Glucuronide; Etravarine Monohydroxylated (M1, M2, M3); Etravarine Monohydroxylated Glucuronide (M7); P-Hydroxyphenobarbital; Phenobarbital O-Glucuronide; Ornithine; oxalate(2-); phenylacetate; Lead; p-Cresol; L-phenylalanine; Protoheme; p-hydroxyphenylpropionic acid; 3-(3-Hydroxyphenyl)Propionate Glucuronide; Phenacetin Glucuronide; hydrogenphosphate; Pimelate; (R)-Pantothenate; Propionate; Diphosphate; Phenylpropanoate; L-proline; Probenecid; Probenecid Acyl Beta-D-Glucuronide; Prontosil; Prontosil Glucuronide; Propranolol; Propranolol Glucuronide; Paroxetine Mi; Paroxetine Mii; Paroxetine Mii Glucuronide; Paroxetine Mi Glucuronide; Putrescine; pitavastatin; pitavastatin-glucuronide; pravastatin; pravastatin glucuronide; Pyridoxamine; Pyridoxal; Pyridoxine.
Boundary reactions, extracellular space, both ways: R406; Lactam N-Glucuronide Of R406; R529; Glucuronide R529; R788 (Fostamatinib); Regorafenib; regorafenib-N-ß-glucuronide; Repaglinide; Repaglinide Acyl-Beta-D-Glucuronide; D-ribose; Riboflavin; L-Rhamnose; SKF 104557 (N-Despropyl Ropinirole); SKF 104557 Carbamyl Glucuronide; SKF 96990; SKF 96990 Glucuronide; Hydroxy Ropinirole; SKF 89124 Glucuronide; rosuvastatin; rosuvastatin-glucuronide; Salicin; Sb-611855 (Intermediate Of M3); Sb_Y (Intermediate Of M4); D-glucitol; SCH 488128; SCH 57871; SCH 57871 Glucuronide; selenate; selenite; D-serine; L-serine; Nw 1689 (N-Dealkylated Safinamide); Nw 1689 Acyl Glucuronide; Sulfathiazole; Sulfathiazole Glucuronide; Siroheme; simvastatin-acyl-glucuronide; 2-Sulfamoylacetylphenol; 2-Sulfamoylacetylphenol Glucuronide; simvastatin dihydroxy acid form; SN-38; SN38 glucuronide; sulfate; Spermidine; Sulfinpyrazone; Sulfinpyrazone Glucuronide; Sulfinpyrazone Sulfone; Sulfinpyrazone Sulfone Glucuronide; Sitagliptin; Sitagliptin M3 (Ether Glucuronide Conjugate Of A Hydroxylated Derivative); Sitagliptin M4 (N-Carbomyl Glucuronide Conjugate); Stachyose; Succinate; Sucrose; sulfoacetate; D-Tagaturonate; N-(2-Methyl-3-Chlorophenyl)-Anthranilic Acid; Taurine; taurocholate; taurochenodeoxycholate; Taurodeoxycholic acid; Troglitazone; Troglitazone Glucuronide; 5,6,7,8-Tetrahydrofolate; Thiamin; L-threonine; thiomethyl-sulphoxide-conjugate-acetaminophen; Thymidine; Tolfenamic Acid; Tolfenamic Acid 1A; Tolfenamic Acid 1B; Tolfenamic Acid 1X; Tolfenamic Acid 2; Tolfenamic Acid 2A; Tolfenamic Acid 3; Tolfenamic Acid 4; N-(2-Hydroxymethyl-3-Chlorophenyl)-Anthranilic Acid; N-(2-Hydroxymethyl-3-Chloro-4-Hydroxyphenyl)-Anthranilic Acid; N-(2-Formyl-3-Chlorophenyl) Anthranilic Acid; N-(2-Methyl-3- Chloro-4-Hydroxyphenyl)-Anthranilic Acid; Tolfenamic Acid M4A; N-(2-Methyl-3-Chloro-5-Hydroxyphenyl)-Anthranilic Acid; Tolfenamic Acid M5A; Tolfenamic Acid M5B; N-(2-Carboxy-3-Chlorophenyl)-Anthranilic Acid; N-(2-Methyl-3-Chloro-4-Metoxyphenyl)-Anthranilic Acid; Telmisartan; Telmisartan Glucuronide; trimethylamine; thiomethyl-conjugate-acetaminophen; Trimethylamine N-oxide; Tolcapone; Tolcapone N-Acetyl Amino Metabolite; Tolcapone N-Acetyl Amino Glucuronide; Tolcapone Amine Derivative; Tolcapone Amine Glucuronide; Tolcapone 3-Beta-D-Glucuronide; Tempol 1-O-Glucuronide And 4-O-Glucoside; Tempol 4-O-Glucoside; Tempol 4-O-Glucuronide; Tempol Hydroxylamine; Trehalose; L-tryptophan; thiomethyl-sulphoxide-acetaminophen-glucuronide; thiosulfate(2-); tetradecanoate (n-C14:0); L-tyrosine; uracil; Uridine; L-valine; Xanthine; aldehydo-D-xylose; Zinc.

Genes: EC2866350_RS22425, EC2866350_RS08730, WP_001281218.1, EC2866350_RS13790, EC2866350_RS23725, EC2866350_RS21815, WP_000072067.1, EC2866350_RS23090, WP_000918827.1, EC2866350_RS18700, EC2866350_RS07450, EC2866350_RS02325, EC2866350_RS18515, EC2866350_RS14480, WP_000059111.1, EC2866350_RS21830, EC2866350_RS03835, EC2866350_RS04565, EC2866350_RS21825, EC2866350_RS18470, EC2866350_RS19900, EC2866350_RS19920, EC2866350_RS11045, EC2866350_RS11050, EC2866350_RS23320, EC2866350_RS19310, EC2866350_RS19855, EC2866350_RS18695, EC2866350_RS19905, EC2866350_RS04110, EC2866350_RS19980, EC2866350_RS19315, EC2866350_RS19965, EC2866350_RS02345, EC2866350_RS21835, EC2866350_RS19915, EC2866350_RS24455, EC2866350_RS19510, EC2866350_RS21030, EC2866350_RS11065, EC2866350_RS19950, EC2866350_RS19955, EC2866350_RS19910, EC2866350_RS21035, EC2866350_RS13200, EC2866350_RS11075, EC2866350_RS02960, EC2866350_RS23095, EC2866350_RS19515, EC2866350_RS05225, EC2866350_RS24915, EC2866350_RS10650, EC2866350_RS19930, EC2866350_RS23310, EC2866350_RS11060, EC2866350_RS04575, EC2866350_RS20020, EC2866350_RS20235, EC2866350_RS15475, EC2866350_RS19845, EC2866350_RS19975, EC2866350_RS06555, EC2866350_RS19895, EC2866350_RS23315, EC2866350_RS19880, EC2866350_RS19865, EC2866350_RS11945, EC2866350_RS17290, EC2866350_RS24075, EC2866350_RS24450, EC2866350_RS01515, EC2866350_RS16110, EC2866350_RS24440, EC2866350_RS21460, EC2866350_RS20015, EC2866350_RS19940, EC2866350_RS19890, EC2866350_RS19960, EC2866350_RS14980, EC2866350_RS02250, EC2866350_RS11885, EC2866350_RS21455, EC2866350_RS19945, EC2866350_RS19870, EC2866350_RS02955, EC2866350_RS19935, EC2866350_RS19210, EC2866350_RS15460, EC2866350_RS19885, EC2866350_RS06365, EC2866350_RS01530, EC2866350_RS07400, EC2866350_RS19860, EC2866350_RS00295, WP_000004432.1, EC2866350_RS19810, EC2866350_RS19970, EC2866350_RS19925, EC2866350_RS23330, EC2866350_RS21840, WP_000239730.1, EC2866350_RS15260, EC2866350_RS19850, EC2866350_RS18650, WP_000437371.1, EC2866350_RS18705, EC2866350_RS14235, EC2866350_RS23325, EC2866350_RS15465, EC2866350_RS19230, WP_001031057.1